BC (cumbof/muODE): cis-vaccenate biosynthesis
Organism: an organism or community that the file does not name
71 reactions and 11 genes.

reaction | equation | compartment | EC | gene rule | PMID
rxn05324_c0: Dodecanoyl-[acyl-carrier protein]:malonyl-CoA C-acyltransferase(decarboxylating, oxoacyl- and enoyl-reducing) | H+ + NADH + (2E)-Dodecenoyl-[acp] -> NAD + Dodecanoyl-ACP | cytosol | 2.3.1.85, 2.3.1.86 | CP022412_2_1114 or CP022412_2_3154 or CP022412_2_421 or CP022412_2_980 | -
rxn05345_c0: dodecanoyl-[acyl-carrier-protein]:malonyl-[acyl-carrier-protein] C-acyltransferase (decarboxylating) | H+ + Dodecanoyl-ACP + Malonyl-acyl-carrierprotein- -> CO2 + 3-oxotetradecanoyl-acp + ACP | cytosol | 2.3.1.85, 2.3.1.86 | CP022412_2_1114 or CP022412_2_1161 or CP022412_2_2322 or CP022412_2_421 or CP022412_2_848 or CP022412_2_980 | -
rxn05342_c0: (3R)-3-Hydroxytetradecanoyl-[acyl-carrier-protein]:NADP+ oxidoreductase | NADP + HMA <-> H+ + NADPH + 3-oxotetradecanoyl-acp | cytosol | 2.3.1.85, 2.3.1.86 | CP022412_2_1114 or CP022412_2_1131 or CP022412_2_421 or CP022412_2_980 | -
rxn06556_c0: Dodecanoyl-[acyl-carrier-protein] hydrolase | H2O + Dodecanoyl-ACP -> H+ + ACP + ddca | cytosol | 3.1.2.21 | CP022412_2_2307 or CP022412_2_234 | -
rxn05329_c0: (3R)-3-Hydroxybutanoyl-[acyl-carrier-protein] hydro-lyase | (R)-3-Hydroxybutanoyl-[acyl-carrier protein] -> H2O + But-2-enoyl-[acyl-carrier protein] | cytosol | 4.2.1.59 | CP022412_2_1436 | -
rxn05322_c0: Butyryl-[acyl-carrier protein]:malonyl-CoA C-acyltransferase(decarboxylating, oxoacyl- and enoyl-reducing) | H+ + NADH + But-2-enoyl-[acyl-carrier protein] -> NAD + Butyryl-ACP | cytosol | 2.3.1.85, 2.3.1.86 | CP022412_2_1114 or CP022412_2_3154 or CP022412_2_421 or CP022412_2_980 | -
rxn05346_c0: butyryl-[acyl-carrier protein]:malonyl-[acyl-carrier-protein] C-acyltransferase (decarboxylating) | H+ + Butyryl-ACP + Malonyl-acyl-carrierprotein- -> CO2 + 3-Oxohexanoyl-[acp] + ACP | cytosol | 2.3.1.85, 2.3.1.86 | CP022412_2_1114 or CP022412_2_1161 or CP022412_2_2322 or CP022412_2_421 or CP022412_2_848 or CP022412_2_980 | -
rxn05337_c0: (3R)-3-Hydroxyhexanoyl-[acyl-carrier-protein]:NADP+ oxidoreductase | NADP + D-3-Hydroxyhexanoyl-[acp] <-> H+ + NADPH + 3-Oxohexanoyl-[acp] | cytosol | 2.3.1.85, 2.3.1.86 | CP022412_2_1114 or CP022412_2_1131 or CP022412_2_421 or CP022412_2_980 | -
rxn07981_c0: 3-hydroxyacyl-[acyl-carrier-protein] dehydratase (n-C4:0) | (R)-3-Hydroxyacyl-[acyl-carrier protein] <-> H2O + But-2-enoyl-[acyl-carrier protein] | cytosol | 4.2.1.59 | CP022412_2_1436 | -
rxn05330_c0: (3R)-3-Hydroxybutanoyl-[acyl-carrier-protein] hydro-lyase | D-3-Hydroxyhexanoyl-[acp] <-> H2O + (2E)-Hexenoyl-[acp] | cytosol | 2.3.1.85, 2.3.1.86 | CP022412_2_1114 or CP022412_2_1436 or CP022412_2_421 or CP022412_2_980 | -
rxn05326_c0: Hexanoyl-[acyl-carrier protein]:malonyl-CoA C-acyltransferase(decarboxylating, oxoacyl- and enoyl-reducing) | H+ + NADH + (2E)-Hexenoyl-[acp] -> NAD + Hexanoyl-ACP | cytosol | 2.3.1.85, 2.3.1.86 | CP022412_2_1114 or CP022412_2_3154 or CP022412_2_421 or CP022412_2_980 | -
rxn05350_c0: hexanoyl-[acyl-carrier protein]:malonyl-[acyl-carrier-protein] C-acyltransferase (decarboxylating) | H+ + Hexanoyl-ACP + Malonyl-acyl-carrierprotein- -> CO2 + 3-oxooctanoyl-acp + ACP | cytosol | 2.3.1.85, 2.3.1.86 | CP022412_2_1114 or CP022412_2_1161 or CP022412_2_2322 or CP022412_2_421 or CP022412_2_848 or CP022412_2_980 | -
rxn05341_c0: (3R)-3-Hydroxyoctanoyl-[acyl-carrier-protein]:NADP+ oxidoreductase | NADP + (R)-3-Hydroxyoctanoyl-[acyl-carrier protein] <-> H+ + NADPH + 3-oxooctanoyl-acp | cytosol | 2.3.1.85, 2.3.1.86 | CP022412_2_1114 or CP022412_2_1131 or CP022412_2_421 or CP022412_2_980 | -
rxn05332_c0: (3R)-3-Hydroxypalmitoyl-[acyl-carrier-protein] hydro-lyase | R-3-hydroxypalmitoyl-acyl-carrierprotein- <-> H2O + (2E)-Hexadecenoyl-[acp] | cytosol | 2.3.1.85, 2.3.1.86 | CP022412_2_1114 or CP022412_2_1436 or CP022412_2_421 or CP022412_2_980 | -
rxn05328_c0: Hexadecanoyl-[acyl-carrier protein]:malonyl-CoA C-acyltransferase(decarboxylating, oxoacyl- and enoyl-reducing) | H+ + NADH + (2E)-Hexadecenoyl-[acp] -> NAD + hexadecanoyl-acp | cytosol | 2.3.1.85, 2.3.1.86 | CP022412_2_1114 or CP022412_2_3154 or CP022412_2_421 or CP022412_2_980 | -
rxn08392_c0: trans hexadecenoyl-[acp] reductase | H+ + NADH + (2E)-Hexadecenoyl-[acp] -> NAD + Palmitoyl-ACP | cytosol | 1.3.1.9 | CP022412_2_3154 | -
rxn05334_c0: (3R)-3-Hydroxybutanoyl-[acyl-carrier-protein] hydro-lyase | (R)-3-Hydroxyoctanoyl-[acyl-carrier protein] -> H2O + (2E)-Octenoyl-[acp] | cytosol | 2.3.1.85, 2.3.1.86 | CP022412_2_1114 or CP022412_2_1436 or CP022412_2_421 or CP022412_2_980 | -
rxn05325_c0: Octanoyl-[acyl-carrier protein]:malonyl-CoA C-acyltransferase(decarboxylating, oxoacyl- and enoyl-reducing) | H+ + NADH + (2E)-Octenoyl-[acp] -> NAD + Octanoyl-ACP | cytosol | 2.3.1.85, 2.3.1.86 | CP022412_2_1114 or CP022412_2_3154 or CP022412_2_421 or CP022412_2_980 | -
rxn05343_c0: Octanoyl-[acyl-carrier protein]:malonyl-[acyl-carrier-protein] C-acyltransferase (decarboxylating) | H+ + Octanoyl-ACP + Malonyl-acyl-carrierprotein- -> CO2 + 3-oxodecanoyl-acp + ACP | cytosol | 2.3.1.85, 2.3.1.86 | CP022412_2_1114 or CP022412_2_1161 or CP022412_2_2322 or CP022412_2_421 or CP022412_2_848 or CP022412_2_980 | -
rxn05338_c0: (3R)-3-Hydroxydecanoyl-[acyl-carrier-protein]:NADP+ oxidoreductase | H+ + NADPH + 3-oxodecanoyl-acp -> NADP + (R)-3-Hydroxydecanoyl-[acyl-carrier protein] | cytosol | 2.3.1.85, 2.3.1.86 | CP022412_2_1114 or CP022412_2_1131 or CP022412_2_421 or CP022412_2_980 | -
rxn05333_c0: (3R)-3-Hydroxybutanoyl-[acyl-carrier-protein] hydro-lyase | (R)-3-Hydroxydecanoyl-[acyl-carrier protein] <-> H2O + (2E)-Decenoyl-[acp] | cytosol | 2.3.1.85, 2.3.1.86 | CP022412_2_1114 or CP022412_2_1436 or CP022412_2_421 or CP022412_2_980 | -
rxn05327_c0: Decanoyl-[acyl-carrier protein]:malonyl-CoA C-acyltransferase(decarboxylating, oxoacyl- and enoyl-reducing) | H+ + NADH + (2E)-Decenoyl-[acp] -> NAD + Decanoyl-ACP | cytosol | 2.3.1.85, 2.3.1.86 | CP022412_2_1114 or CP022412_2_3154 or CP022412_2_421 or CP022412_2_980 | -
rxn05348_c0: Decanoyl-[acyl-carrier protein]:malonyl-[acyl-carrier-protein] C-acyltransferase (decarboxylating) | H+ + Decanoyl-ACP + Malonyl-acyl-carrierprotein- -> CO2 + 3-oxododecanoyl-acp + ACP | cytosol | 2.3.1.85, 2.3.1.86 | CP022412_2_1114 or CP022412_2_1161 or CP022412_2_2322 or CP022412_2_421 or CP022412_2_848 or CP022412_2_980 | -
rxn05340_c0: (3R)-3-Hydroxydodecanoyl-[acyl-carrier-protein]:NADP+ oxidoreductase | NADP + D-3-Hydroxydodecanoyl-[acp] <-> H+ + NADPH + 3-oxododecanoyl-acp | cytosol | 2.3.1.85, 2.3.1.86 | CP022412_2_1114 or CP022412_2_1131 or CP022412_2_421 or CP022412_2_980 | -
rxn08433_c0: fatty-acyl-ACP hydrolase | H2O + Decanoyl-ACP -> H+ + ACP + Decanoate | cytosol | 3.1.2.14 | - | -
rxn08438_c0: fatty-acyl-ACP hydrolase | H2O + Octanoyl-ACP -> H+ + ACP + octanoate | cytosol | 3.1.2.14 | - | -
rxn05335_c0: (3R)-3-Hydroxypalmitoyl-[acyl-carrier-protein] hydro-lyase | HMA <-> H2O + (2E)-Tetradecenoyl-[acp] | cytosol | 2.3.1.85, 2.3.1.86 | CP022412_2_1114 or CP022412_2_1436 or CP022412_2_421 or CP022412_2_980 | -
rxn05323_c0: Tetradecanoyl-[acyl-carrier protein]:malonyl-CoA C-acyltransferase(decarboxylating, oxoacyl- and enoyl-reducing) | H+ + NADH + (2E)-Tetradecenoyl-[acp] -> NAD + Myristoyl-ACP | cytosol | 2.3.1.85, 2.3.1.86 | CP022412_2_1114 or CP022412_2_3154 or CP022412_2_421 or CP022412_2_980 | -
rxn05344_c0: Tetradecanoyl-[acyl-carrier protein]:malonyl-[acyl-carrier-protein] C-acyltransferase (decarboxylating) | H+ + Myristoyl-ACP + Malonyl-acyl-carrierprotein- -> CO2 + 3-oxohexadecanoyl-acp + ACP | cytosol | 2.3.1.85, 2.3.1.86 | CP022412_2_1114 or CP022412_2_1161 or CP022412_2_2322 or CP022412_2_421 or CP022412_2_848 or CP022412_2_980 | -
rxn05336_c0: (3R)-3-Hydroxypalmitoyl-[acyl-carrier-protein]:NADP+ oxidoreductase | NADP + R-3-hydroxypalmitoyl-acyl-carrierprotein- <-> H+ + NADPH + 3-oxohexadecanoyl-acp | cytosol | 2.3.1.85, 2.3.1.86 | CP022412_2_1114 or CP022412_2_1131 or CP022412_2_421 or CP022412_2_980 | -
rxn08434_c0: fatty-acyl-ACP hydrolase | H2O + Myristoyl-ACP -> H+ + ACP + Myristic acid | cytosol | 3.1.2.14 | - | -
rxn05339_c0: (3R)-3-Hydroxybutanoyl-[acyl-carrier protein]:NADP+ oxidoreductase | NADP + (R)-3-Hydroxybutanoyl-[acyl-carrier protein] <-> H+ + NADPH + Acetoacetyl-ACP | cytosol | 2.3.1.85, 2.3.1.86 | CP022412_2_1114 or CP022412_2_1131 or CP022412_2_421 or CP022412_2_980 | -
rxn05347_c0: Acyl-[acyl-carrier-protein]:malonyl-[acyl-carrier-protein] C-acyltransferase (decarboxylating) | H+ + Malonyl-acyl-carrierprotein- + Acetyl-ACP -> CO2 + Acetoacetyl-ACP + ACP | cytosol | 2.3.1.85, 2.3.1.86 | CP022412_2_1114 or CP022412_2_1161 or CP022412_2_2322 or CP022412_2_421 or CP022412_2_848 or CP022412_2_980 | -
rxn05360_c0: 4-methyl-3-oxo-hexanoyl-ACP:NADP+ oxidoreductase | H+ + NADPH + 4-methyl-3-oxo-hexanoyl-ACP <-> NADP + 4-methyl-3-hydroxy-hexanoyl-ACP | cytosol | 1.1.1.100 | CP022412_2_1131 | -
rxn05364_c0: 6-methyl-3-oxo-octanoyl-ACP:NADP+ oxidoreductase | H+ + NADPH + 6-methyl-3-oxo-octanoyl-ACP <-> NADP + 6-methyl-3-hydroxy-octanoyl-ACP | cytosol | 1.1.1.100 | CP022412_2_1131 | -
rxn05368_c0: 8-methyl-3-oxo-decanoyl-ACP:NADP+ oxidoreductase | H+ + NADPH + 8-methyl-3-oxo-decanoyl-ACP <-> NADP + 8-methyl-3-hydroxy-decanoyl-ACP | cytosol | 1.1.1.100 | CP022412_2_1131 | -
rxn05372_c0: 10-methyl-3-oxo-dodecanoyl-ACP:NADP+ oxidoreductase | H+ + NADPH + 10-methyl-3-oxo-dodecanoyl-ACP <-> NADP + 10-methyl-3-hydroxy-dodecanoyl-ACP | cytosol | 1.1.1.100 | CP022412_2_1131 | -
rxn05376_c0: 12-methyl-3-oxo-tetra-decanoyl-ACP:NADP+ oxidoreductase | H+ + NADPH + 12-methyl-3-oxo-tetra-decanoyl-ACP <-> NADP + 12-methyl-3-hydroxy-tetra-decanoyl-ACP | cytosol | 1.1.1.100 | CP022412_2_1131 | -
rxn05380_c0: 14-methyl-3-oxo-hexa-decanoyl-ACP:NADP+ oxidoreductase | H+ + NADPH + 14-methyl-3-oxo-hexa-decanoyl-ACP <-> NADP + 14-methyl-3-hydroxy-hexa-decanoyl-ACP | cytosol | 1.1.1.100 | CP022412_2_1131 | -
rxn05385_c0: 5-methyl-3-oxo-hexanoyl-ACP:NADP+ oxidoreductase | H+ + NADPH + 5-methyl-3-oxo-hexanoyl-ACP <-> NADP + 5-methyl-3-hydroxy-hexanoyl-ACP | cytosol | 1.1.1.100 | CP022412_2_1131 | -
rxn05389_c0: 7-methyl-3-oxo-octanoyl-ACP:NADP+ oxidoreductase | H+ + NADPH + 7-methyl-3-oxo-octanoyl-ACP <-> NADP + 7-methyl-3-hydroxy-octanoyl-ACP | cytosol | 1.1.1.100 | CP022412_2_1131 | -
rxn05393_c0: 9-methyl-3-oxo-decanoyl-ACP:NADP+ oxidoreductase | H+ + NADPH + 9-methyl-3-oxo-decanoyl-ACP <-> NADP + 9-methyl-3-hydroxy-decanoyl-ACP | cytosol | 1.1.1.100 | CP022412_2_1131 | -
rxn05397_c0: 11-methyl-3-oxo-dodecanoyl-ACP:NADP+ oxidoreductase | H+ + NADPH + 11-methyl-3-oxo-dodecanoyl-ACP <-> NADP + 11-methyl-3-hydroxy-dodecanoyl-ACP | cytosol | 1.1.1.100 | CP022412_2_1131 | -
rxn05401_c0: 13-methyl-3-oxo-tetra-decanoyl-ACP:NADP+ oxidoreductase | H+ + NADPH + 13-methyl-3-oxo-tetra-decanoyl-ACP <-> NADP + 13-methyl-3-hydroxy-tetra-decanoyl-ACP | cytosol | 1.1.1.100 | CP022412_2_1131 | -
rxn05405_c0: 15-methyl-3-oxo-hexa-decanoyl-ACP:NADP+ oxidoreductase | H+ + NADPH + 15-methyl-3-oxo-hexa-decanoyl-ACP <-> NADP + 15-methyl-3-hydroxy-hexa-decanoyl-ACP | cytosol | 1.1.1.100 | CP022412_2_1131 | -
rxn05410_c0: 4-methyl-3-oxo-pentanoyl-ACP:NADP+ oxidoreductase | H+ + NADPH + 4-methyl-3-oxo-pentanoyl-ACP <-> NADP + 4-methyl-3-hydroxy-pentanoyl-ACP | cytosol | 1.1.1.100 | CP022412_2_1131 | -
rxn05414_c0: 6-methyl-3-oxo-heptanoyl-ACP:NADP+ oxidoreductase | H+ + NADPH + 6-methyl-3-oxo-heptanoyl-ACP <-> NADP + 6-methyl-3-hydroxy-heptanoyl-ACP | cytosol | 1.1.1.100 | CP022412_2_1131 | -
rxn05418_c0: 8-methyl-3-oxo-nonanoyl-ACP:NADP+ oxidoreductase | H+ + NADPH + 8-methyl-3-oxo-nonanoyl-ACP <-> NADP + 8-methyl-3-hydroxy-nonanoyl-ACP | cytosol | 1.1.1.100 | CP022412_2_1131 | -
rxn05422_c0: 10-methyl-3-oxo-undecanoyl-ACP:NADP+ oxidoreductase | H+ + NADPH + 10-methyl-3-oxo-undecanoyl-ACP <-> NADP + 10-methyl-3-hydroxy-undecanoyl-ACP | cytosol | 1.1.1.100 | CP022412_2_1131 | -
rxn05426_c0: 12-methyl-3-oxo-tridecanoyl-ACP:NADP+ oxidoreductase | H+ + NADPH + 12-methyl-3-oxo-tridecanoyl-ACP <-> NADP + 12-methyl-3-hydroxy-tridecanoyl-ACP | cytosol | 1.1.1.100 | CP022412_2_1131 | -
rxn05430_c0: 14-methyl-3-oxo-pentadecanoyl-ACP:NADP+ oxidoreductase | H+ + NADPH + 14-methyl-3-oxo-pentadecanoyl-ACP <-> NADP + 14-methyl-3-hydroxy-pentadecanoyl-ACP | cytosol | 1.1.1.100 | CP022412_2_1131 | -
rxn05461_c0: 3-Hydroxyoctodecanoyl-ACP:NADP+ oxidoreductase | H+ + NADPH + 3-Oxooctodecanoyl-ACP <-> NADP + 3-Hydroxyoctodecanoyl-ACP | cytosol | 1.1.1.100 | CP022412_2_1131 | -
rxn05994_c0: acyl-[acyl-carrier-protein]:NAD+ oxidoreductase | H+ + NADH + trans-2,3-Dehydroacyl-[acyl-carrier protein] -> NAD + Acyl-[acyl-carrier protein] | cytosol | 1.3.1.9 | CP022412_2_3154 | -
rxn06698_c0: (3R)-3-Hydroxypalmitoyl-[acyl-carrier protein] hydro-lyase | R-3-hydroxypalmitoyl-acyl-carrierprotein- <-> H2O + 2-Hexadecenoyl-[acyl-carrier protein] | cytosol | 4.2.1.59 | CP022412_2_1436 | -
rxn07579_c0: rxn07579 | H+ + NADH + (2E)-Octadecenoyl-[acp] -> NAD + Stearoyl-[acyl-carrier protein] | cytosol | 1.3.1.9 | CP022412_2_3154 | -
rxn34724_c0: RXN-9548 | H2O + Stearoyl-[acyl-carrier protein] -> H+ + ACP + ocdca | cytosol | 3.1.2.14 | - | -
rxn07987_c0: 3-oxoacyl-[acyl-carrier-protein] reductase (n-C12:1) | H+ + NADPH + 3-oxo-cis-dodec-5-enoyl-[acyl-carrier protein] <-> NADP + (R)-3-hydroxy-cis-dodec-5-enoyl-[acyl-carrier protein] | cytosol | 1.1.1.100 | CP022412_2_1131 | -
rxn07976_c0: 3-hydroxyacyl-[acyl-carrier-protein] dehydratase (n-C12:1) | (R)-3-hydroxy-cis-dodec-5-enoyl-[acyl-carrier protein] -> H2O + trans-3-cis-5-dodecenoyl-[acyl-carrier protein] | cytosol | 4.2.1.59 | CP022412_2_1436 | -
rxn08386_c0: enoyl-[acyl-carrier-protein] reductase (NADH) (n-C12:1) | H+ + NADH + trans-3-cis-5-dodecenoyl-[acyl-carrier protein] <-> NAD + cis-dodec-5-enoyl-[acyl-carrier protein] | cytosol | 1.3.1.9 | CP022412_2_3154 | -
rxn07989_c0: 3-oxoacyl-[acyl-carrier-protein] reductase (n-C14:1) | H+ + NADPH + 3-oxo-cis-myristol-7-eoyl-[acyl-carrier protein] <-> NADP + (R)-3-hydroxy-cis-myristol-7-eoyl-[acyl-carrier protein] | cytosol | 1.1.1.100 | CP022412_2_1131 | -
rxn07977_c0: 3-hydroxyacyl-[acyl-carrier-protein] dehydratase (n-C14:1) | (R)-3-hydroxy-cis-myristol-7-eoyl-[acyl-carrier protein] -> H2O + trans-3-cis-7-myristoleoyl-[acyl-carrier protein] | cytosol | 4.2.1.59 | CP022412_2_1436 | -
rxn08390_c0: enoyl-[acyl-carrier-protein] reductase (NADH) (n-C14:1) | H+ + NADH + trans-3-cis-7-myristoleoyl-[acyl-carrier protein] <-> NAD + Tetradecenoyl-ACP | cytosol | 1.3.1.9 | CP022412_2_3154 | -
rxn07991_c0: 3-oxoacyl-[acyl-carrier-protein] reductase (n-C16:1) | H+ + NADPH + 3-oxo-cis-palm-9-eoyl-[acyl-carrier protein] <-> NADP + (R)-3-hydroxy-cis-palm-9-eoyl-[acyl-carrier protein] | cytosol | 1.1.1.100 | CP022412_2_1131 | -
rxn07978_c0: 3-hydroxyacyl-[acyl-carrier-protein] dehydratase (n-C16:1) | (R)-3-hydroxy-cis-palm-9-eoyl-[acyl-carrier protein] -> H2O + trans-3-cis-9-palmitoleoyl-[acyl-carrier protein] | cytosol | 4.2.1.59 | CP022412_2_1436 | -
rxn08394_c0: enoyl-[acyl-carrier-protein] reductase (NADH) (n-C16:1) | H+ + NADH + trans-3-cis-9-palmitoleoyl-[acyl-carrier protein] <-> NAD + Hexadecenoyl-ACP | cytosol | 1.3.1.9 | CP022412_2_3154 | -
rxn07992_c0: 3-oxoacyl-[acyl-carrier-protein] reductase (n-C18:0) | H+ + NADPH + 3-Oxooctadecanoyl-[acyl-carrier protein] <-> NADP + R-3-Hydroxyoctadecanoyl-acyl-carrierprotein- | cytosol | 1.1.1.100 | CP022412_2_1131 | -
rxn07979_c0: 3-hydroxyacyl-[acyl-carrier-protein] dehydratase (n-C18:0) | R-3-Hydroxyoctadecanoyl-acyl-carrierprotein- -> H2O + trans-octadec-2-enoyl-[acyl-carrier protein] | cytosol | 4.2.1.59 | CP022412_2_1436 | -
rxn07993_c0: 3-oxoacyl-[acyl-carrier-protein] reductase (n-C18:1) | H+ + NADPH + 3-oxo-cis-vacc-11-enoyl-[acyl-carrier protein] <-> NADP + (R)-3-hydroxy-cis-vacc-11-enoyl-[acyl-carrier protein] | cytosol | 1.1.1.100 | CP022412_2_1131 | -
rxn07980_c0: 3-hydroxyacyl-[acyl-carrier-protein] dehydratase (n-C18:1) | (R)-3-hydroxy-cis-vacc-11-enoyl-[acyl-carrier protein] -> H2O + trans-3-cis-11-vacceoyl-[acyl-carrier protein] | cytosol | 4.2.1.59 | CP022412_2_1436 | -
rxn08398_c0: enoyl-[acyl-carrier-protein] reductase (NADH) (n-C18:1) | H+ + NADH + trans-3-cis-11-vacceoyl-[acyl-carrier protein] <-> NAD + Octadecenoyl-ACP | cytosol | 1.3.1.9 | CP022412_2_3154 | -
rxn09456_c0: fatty-acyl-ACP hydrolase | H2O + Octadecanoyl-ACP -> H+ + ACP + ocdca | cytosol | 3.1.2.14 | - | -